One subsystem of Lactobacillus rhamnosus strain P4 (Tjmoutinho/Lactobacillus), a genome-scale metabolic model of Lacticaseibacillus rhamnosus: 3 reactions and 3 genes.
The model file names no subsystems; reactions are grouped by the subsystem or pathway that their identifiers have in BiGG, VMH, KEGG or MetaCyc, so a group may be only a fragment of its pathway.

- NAD + trans-3-Chloro-2-propene-1-ol <-> NADH + H+ + 3-Chloroallyl aldehyde in the cytosol. trans-3-Chloro-2-propene-1-ol:NAD+ oxidoreductase (EC 1.1.1.1), encoded by 47715_._330_._peg_._227 or 47715_._330_._peg_._937.
- NAD + cis-3-Chloro-2-propene-1-ol <-> NADH + H+ + cis-3-Chloroallyl aldehyde in the cytosol. cis-3-Chloro-2-propene-1-ol:NAD+ oxidoreductase (EC 1.1.1.1), encoded by 47715_._330_._peg_._227 or 47715_._330_._peg_._937.
- H2O + Dichloromethane <-> Formaldehyde + 2 H+ + 2 Cl- in the cytosol. dichloromethane chloride-lyase (adding H2O; chloride-hydrolysing; formaldehyde-forming) (EC 4.5.1.3), encoded by 47715_._330_._peg_._404.

Subsystem: Chloroalkane and chloroalkene degradation